Carbohydrates and related molecules in an organism or community that the file does not name
Subsystem of M6_S346.asm1 (Gibbons-Lab/2023_cdiff_venturelli), a genome-scale metabolic model of an organism or community that the file does not name. It holds 4 reactions and 2 genes.
The model file names no subsystems; reactions are grouped by the subsystem or pathway that their identifiers have in BiGG, VMH, KEGG or MetaCyc, so a group may be only a fragment of its pathway.

reaction | equation | compartment | EC | gene rule | PMID
BG_CELLB: Beta glucosidase  cellobiose | Cellobiose + H2O => 2 D-Glucose | extracellular space | 3.2.1.21, 3.2.1.74 | M6_S346_k141_95_200 | -
BG_MADG: Beta glucosidase  methyl alpha D glucoside | H2O + Alpha Methyl D glucoside => D-Glucose + Methanol | extracellular space | 3.2.1.21 | M6_S346_k141_95_200 | -
BG_MBDG: Beta glucosidase | H2O + Beta Methylglucoside => D-Glucose + Methanol | extracellular space | 3.2.1.21 | M6_S346_k141_95_200 | -
S6PG: Salicin 6 phosphate glucohydrolase | H2O + Salicin 6-phosphate => 2 Hydroxymethyl phenol + D-Glucose 6-phosphate | cytosol | 3.2.1.86 | M6_S346_k141_95_200 or (M6_S346_k141_95_200 and M6_S346_k141_95_37) | -